Reactions with no subsystem in an organism or community that the file does not name (part 298 of 453)
Subsystem of ATLASmodel_new (apachecolab/GEM-Generation-Pipeline), a genome-scale metabolic model of an organism or community that the file does not name. It holds 133845 reactions.

85268. R81096
   Thymidine + 7,8-Dihydroneopterin 3'-triphosphate <=> dTTP + 2-Amino-4-hydroxy-6-(D-erythro-1,2,3-trihydroxypropyl)-7,8-dihydropteridine

85269. R76298
   GMP + Dihydroneopterin phosphate <=> GDP + 2-Amino-4-hydroxy-6-(D-erythro-1,2,3-trihydroxypropyl)-7,8-dihydropteridine

85270. R76536
   Glycolate + Dihydroneopterin phosphate <=> 2-Phosphoglycolate + 2-Amino-4-hydroxy-6-(D-erythro-1,2,3-trihydroxypropyl)-7,8-dihydropteridine

85271. R77419
   5'-Phosphomononucleotide + 2-Amino-4-hydroxy-6-(D-erythro-1,2,3-trihydroxypropyl)-7,8-dihydropteridine <=> Nucleoside + Dihydroneopterin phosphate

85272. R77653
   5'-Phosphomononucleotide + Dihydroneopterin phosphate <=> NDP + 2-Amino-4-hydroxy-6-(D-erythro-1,2,3-trihydroxypropyl)-7,8-dihydropteridine

85273. R78044
   3'-Phosphooligonucleotide + 2-Amino-4-hydroxy-6-(D-erythro-1,2,3-trihydroxypropyl)-7,8-dihydropteridine <=> RNA + Dihydroneopterin phosphate

85274. R79113
   Ethanolamine + Dihydroneopterin phosphate <=> Ethanolamine phosphate + 2-Amino-4-hydroxy-6-(D-erythro-1,2,3-trihydroxypropyl)-7,8-dihydropteridine

85275. R79055
   Ethanolamine + N-Glycolyl-D-mannosamine 6-phosphate <=> Ethanolamine phosphate + N-Glycolyl-D-glucosamine

85276. R77988
   3'-Phosphooligonucleotide + N-Glycolyl-D-glucosamine <=> RNA + N-Glycolyl-D-mannosamine 6-phosphate

85277. R80114
   D-Ribulose 5-phosphate + N-Glycolyl-D-glucosamine <=> N-Glycolyl-D-mannosamine 6-phosphate + Ribulose

85278. R81086
   Thymidine + N-Glycolyl-D-mannosamine 6-phosphate <=> dTMP + N-Glycolyl-D-glucosamine

85279. R81316
   dCMP + N-Glycolyl-D-glucosamine <=> Deoxycytidine + N-Glycolyl-D-mannosamine 6-phosphate

85280. R81508
   dCMP + N-Glycolyl-D-mannosamine 6-phosphate <=> dCDP + N-Glycolyl-D-glucosamine

85281. R81725
   L-Sorbose + N-Glycolyl-D-mannosamine 6-phosphate <=> N-Glycolyl-D-glucosamine + Fructose 1-phosphate(pyranose)

85282. R82406
   D-Gluconic acid + N-Glycolyl-D-mannosamine 6-phosphate <=> 6-Phospho-D-gluconate + N-Glycolyl-D-glucosamine

85283. R82698
   L-Homoserine + N-Glycolyl-D-mannosamine 6-phosphate <=> O-Phospho-L-homoserine + N-Glycolyl-D-glucosamine

85284. R82897
   N-Acetylneuraminate + N-Glycolyl-D-mannosamine 6-phosphate <=> N-Glycolyl-D-glucosamine + N-Acetylneuraminate 9-phosphate

85285. R83325
   D-Ribulose + N-Glycolyl-D-mannosamine 6-phosphate <=> N-Glycolyl-D-glucosamine + L-Xylulose 1-phosphate

85286. R83624
   Pyridoxine + N-Glycolyl-D-mannosamine 6-phosphate <=> Pyridoxine phosphate + N-Glycolyl-D-glucosamine

85287. R84041
   Sphingosine + N-Glycolyl-D-mannosamine 6-phosphate <=> N-Glycolyl-D-glucosamine + Sphingosine 1-phosphate

85288. R84321
   D-Glucosamine + N-Glycolyl-D-mannosamine 6-phosphate <=> D-Glucosamine 6-phosphate + N-Glycolyl-D-glucosamine

85289. R84522
   Deoxyguanosine + N-Glycolyl-D-mannosamine 6-phosphate <=> dGMP + N-Glycolyl-D-glucosamine

85290. R84721
   Phosphatidylglycerol + N-Glycolyl-D-mannosamine 6-phosphate <=> N-Glycolyl-D-glucosamine + Phosphatidylglycerophosphate

85291. R85064
   all-trans-Undecaprenyl phosphate + N-Glycolyl-D-mannosamine 6-phosphate <=> N-Glycolyl-D-glucosamine + di-trans,poly-cis-Undecaprenyl diphosphate

85292. R85311
   5'-Phosphooligonucleotide + N-Glycolyl-D-glucosamine <=> 5'-Phospho-DNA + N-Glycolyl-D-mannosamine 6-phosphate

85293. R85246
   5'-Phosphooligonucleotide + (R)-Mevalonate <=> (R)-5-Phosphomevalonate + 5'-Phospho-DNA

85294. R85247
   5'-Phosphooligonucleotide + alpha,alpha-Trehalose <=> alpha,alpha'-Trehalose 6-phosphate + 5'-Phospho-DNA

85295. R85248
   5'-Phosphooligonucleotide + D-Fructose 1-phosphate <=> D-Fructose 1,6-bisphosphate + 5'-Phospho-DNA

85296. R85249
   5'-Phosphooligonucleotide + D-Ribose 5-diphosphate <=> 5'-Phospho-DNA + Ribose triphosphate

85297. R85251
   5'-Phosphooligonucleotide + (2E,6E)-Farnesol <=> 5'-Phospho-DNA + trans,trans-Farnesyl phosphate

85298. R81255
   dCMP + (2E,6E)-Farnesol <=> Deoxycytidine + trans,trans-Farnesyl phosphate

85299. R84851
   6-Phospho-D-gluconate + (2E,6E)-Farnesol <=> D-Gluconic acid + trans,trans-Farnesyl phosphate

85300. R85382
   D-Glucosamine 6-phosphate + trans,trans-Farnesyl phosphate <=> D-Glucosamine + trans,trans-Farnesyl diphosphate

85301. R84244
   D-Glucosamine + UDP-N-acetyl-alpha-D-glucosamine 3'-phosphate <=> UDP-N-acetyl-alpha-D-glucosamine|UDP-N-acetyl-D-glucosamine|UDP-N-acetylglucosamine| + D-Glucosamine 6-phosphate

85302. R84246
   D-Glucosamine + 3-O-Phospho-alpha-D-Man-(1->2)-alpha-D-Man-(1->2)-alpha-D-Man-(1->3)-alpha-D-Man-(1->3)-[alpha-D-Man-(1->2)-alpha-D-Man-(1->2)-alpha-D-Man-(1->3)-alpha-D-Man-(1->3)]n-alpha-D-Man-(1->3)-alpha-D-Man-(1->3)-alpha-D-GlcNAc-diphospho-ditrans,octacis-undecaprenol <=> D-Glucosamine 6-phosphate + alpha-D-Man-(1->2)-alpha-D-Man-(1->2)-alpha-D-Man-(1->3)-alpha-D-Man-(1->3)-[alpha-D-Man-(1->2)-alpha-D-Man-(1->2)-alpha-D-Man-(1->3)-alpha-D-Man-(1->3)]n-alpha-D-Man-(1->3)-alpha-D-Man-(1->3)-alpha-D-GlcNAc-diphospho-ditrans,octacis-undecaprenol

85303. R83234
   D-Ribulose + 3-O-Phospho-alpha-D-Man-(1->2)-alpha-D-Man-(1->2)-alpha-D-Man-(1->3)-alpha-D-Man-(1->3)-[alpha-D-Man-(1->2)-alpha-D-Man-(1->2)-alpha-D-Man-(1->3)-alpha-D-Man-(1->3)]n-alpha-D-Man-(1->3)-alpha-D-Man-(1->3)-alpha-D-GlcNAc-diphospho-ditrans,octacis-undecaprenol <=> L-Xylulose 1-phosphate + alpha-D-Man-(1->2)-alpha-D-Man-(1->2)-alpha-D-Man-(1->3)-alpha-D-Man-(1->3)-[alpha-D-Man-(1->2)-alpha-D-Man-(1->2)-alpha-D-Man-(1->3)-alpha-D-Man-(1->3)]n-alpha-D-Man-(1->3)-alpha-D-Man-(1->3)-alpha-D-GlcNAc-diphospho-ditrans,octacis-undecaprenol

85304. R83493
   Pyridoxine + 3-O-Phospho-alpha-D-Man-(1->2)-alpha-D-Man-(1->2)-alpha-D-Man-(1->3)-alpha-D-Man-(1->3)-[alpha-D-Man-(1->2)-alpha-D-Man-(1->2)-alpha-D-Man-(1->3)-alpha-D-Man-(1->3)]n-alpha-D-Man-(1->3)-alpha-D-Man-(1->3)-alpha-D-GlcNAc-diphospho-ditrans,octacis-undecaprenol <=> Pyridoxine phosphate + alpha-D-Man-(1->2)-alpha-D-Man-(1->2)-alpha-D-Man-(1->3)-alpha-D-Man-(1->3)-[alpha-D-Man-(1->2)-alpha-D-Man-(1->2)-alpha-D-Man-(1->3)-alpha-D-Man-(1->3)]n-alpha-D-Man-(1->3)-alpha-D-Man-(1->3)-alpha-D-GlcNAc-diphospho-ditrans,octacis-undecaprenol

85305. R83929
   Sphingosine + 3-O-Phospho-alpha-D-Man-(1->2)-alpha-D-Man-(1->2)-alpha-D-Man-(1->3)-alpha-D-Man-(1->3)-[alpha-D-Man-(1->2)-alpha-D-Man-(1->2)-alpha-D-Man-(1->3)-alpha-D-Man-(1->3)]n-alpha-D-Man-(1->3)-alpha-D-Man-(1->3)-alpha-D-GlcNAc-diphospho-ditrans,octacis-undecaprenol <=> Sphingosine 1-phosphate + alpha-D-Man-(1->2)-alpha-D-Man-(1->2)-alpha-D-Man-(1->3)-alpha-D-Man-(1->3)-[alpha-D-Man-(1->2)-alpha-D-Man-(1->2)-alpha-D-Man-(1->3)-alpha-D-Man-(1->3)]n-alpha-D-Man-(1->3)-alpha-D-Man-(1->3)-alpha-D-GlcNAc-diphospho-ditrans,octacis-undecaprenol

85306. R84441
   Deoxyguanosine + 3-O-Phospho-alpha-D-Man-(1->2)-alpha-D-Man-(1->2)-alpha-D-Man-(1->3)-alpha-D-Man-(1->3)-[alpha-D-Man-(1->2)-alpha-D-Man-(1->2)-alpha-D-Man-(1->3)-alpha-D-Man-(1->3)]n-alpha-D-Man-(1->3)-alpha-D-Man-(1->3)-alpha-D-GlcNAc-diphospho-ditrans,octacis-undecaprenol <=> dGMP + alpha-D-Man-(1->2)-alpha-D-Man-(1->2)-alpha-D-Man-(1->3)-alpha-D-Man-(1->3)-[alpha-D-Man-(1->2)-alpha-D-Man-(1->2)-alpha-D-Man-(1->3)-alpha-D-Man-(1->3)]n-alpha-D-Man-(1->3)-alpha-D-Man-(1->3)-alpha-D-GlcNAc-diphospho-ditrans,octacis-undecaprenol

85307. R84644
   Phosphatidylglycerol + 3-O-Phospho-alpha-D-Man-(1->2)-alpha-D-Man-(1->2)-alpha-D-Man-(1->3)-alpha-D-Man-(1->3)-[alpha-D-Man-(1->2)-alpha-D-Man-(1->2)-alpha-D-Man-(1->3)-alpha-D-Man-(1->3)]n-alpha-D-Man-(1->3)-alpha-D-Man-(1->3)-alpha-D-GlcNAc-diphospho-ditrans,octacis-undecaprenol <=> Phosphatidylglycerophosphate + alpha-D-Man-(1->2)-alpha-D-Man-(1->2)-alpha-D-Man-(1->3)-alpha-D-Man-(1->3)-[alpha-D-Man-(1->2)-alpha-D-Man-(1->2)-alpha-D-Man-(1->3)-alpha-D-Man-(1->3)]n-alpha-D-Man-(1->3)-alpha-D-Man-(1->3)-alpha-D-GlcNAc-diphospho-ditrans,octacis-undecaprenol

85308. R84954
   all-trans-Undecaprenyl phosphate + 3-O-Phospho-alpha-D-Man-(1->2)-alpha-D-Man-(1->2)-alpha-D-Man-(1->3)-alpha-D-Man-(1->3)-[alpha-D-Man-(1->2)-alpha-D-Man-(1->2)-alpha-D-Man-(1->3)-alpha-D-Man-(1->3)]n-alpha-D-Man-(1->3)-alpha-D-Man-(1->3)-alpha-D-GlcNAc-diphospho-ditrans,octacis-undecaprenol <=> di-trans,poly-cis-Undecaprenyl diphosphate + alpha-D-Man-(1->2)-alpha-D-Man-(1->2)-alpha-D-Man-(1->3)-alpha-D-Man-(1->3)-[alpha-D-Man-(1->2)-alpha-D-Man-(1->2)-alpha-D-Man-(1->3)-alpha-D-Man-(1->3)]n-alpha-D-Man-(1->3)-alpha-D-Man-(1->3)-alpha-D-GlcNAc-diphospho-ditrans,octacis-undecaprenol

85309. R85913
   dAMP + 3-O-Phospho-alpha-D-Man-(1->2)-alpha-D-Man-(1->2)-alpha-D-Man-(1->3)-alpha-D-Man-(1->3)-[alpha-D-Man-(1->2)-alpha-D-Man-(1->2)-alpha-D-Man-(1->3)-alpha-D-Man-(1->3)]n-alpha-D-Man-(1->3)-alpha-D-Man-(1->3)-alpha-D-GlcNAc-diphospho-ditrans,octacis-undecaprenol <=> dADP + alpha-D-Man-(1->2)-alpha-D-Man-(1->2)-alpha-D-Man-(1->3)-alpha-D-Man-(1->3)-[alpha-D-Man-(1->2)-alpha-D-Man-(1->2)-alpha-D-Man-(1->3)-alpha-D-Man-(1->3)]n-alpha-D-Man-(1->3)-alpha-D-Man-(1->3)-alpha-D-GlcNAc-diphospho-ditrans,octacis-undecaprenol

85310. R86167
   dGDP + 3-O-Phospho-alpha-D-Man-(1->2)-alpha-D-Man-(1->2)-alpha-D-Man-(1->3)-alpha-D-Man-(1->3)-[alpha-D-Man-(1->2)-alpha-D-Man-(1->2)-alpha-D-Man-(1->3)-alpha-D-Man-(1->3)]n-alpha-D-Man-(1->3)-alpha-D-Man-(1->3)-alpha-D-GlcNAc-diphospho-ditrans,octacis-undecaprenol <=> dGTP + alpha-D-Man-(1->2)-alpha-D-Man-(1->2)-alpha-D-Man-(1->3)-alpha-D-Man-(1->3)-[alpha-D-Man-(1->2)-alpha-D-Man-(1->2)-alpha-D-Man-(1->3)-alpha-D-Man-(1->3)]n-alpha-D-Man-(1->3)-alpha-D-Man-(1->3)-alpha-D-GlcNAc-diphospho-ditrans,octacis-undecaprenol

85311. R86456
   dGMP + 3-O-Phospho-alpha-D-Man-(1->2)-alpha-D-Man-(1->2)-alpha-D-Man-(1->3)-alpha-D-Man-(1->3)-[alpha-D-Man-(1->2)-alpha-D-Man-(1->2)-alpha-D-Man-(1->3)-alpha-D-Man-(1->3)]n-alpha-D-Man-(1->3)-alpha-D-Man-(1->3)-alpha-D-GlcNAc-diphospho-ditrans,octacis-undecaprenol <=> dGDP + alpha-D-Man-(1->2)-alpha-D-Man-(1->2)-alpha-D-Man-(1->3)-alpha-D-Man-(1->3)-[alpha-D-Man-(1->2)-alpha-D-Man-(1->2)-alpha-D-Man-(1->3)-alpha-D-Man-(1->3)]n-alpha-D-Man-(1->3)-alpha-D-Man-(1->3)-alpha-D-GlcNAc-diphospho-ditrans,octacis-undecaprenol

85312. R86707
   dTDP + 3-O-Phospho-alpha-D-Man-(1->2)-alpha-D-Man-(1->2)-alpha-D-Man-(1->3)-alpha-D-Man-(1->3)-[alpha-D-Man-(1->2)-alpha-D-Man-(1->2)-alpha-D-Man-(1->3)-alpha-D-Man-(1->3)]n-alpha-D-Man-(1->3)-alpha-D-Man-(1->3)-alpha-D-GlcNAc-diphospho-ditrans,octacis-undecaprenol <=> dTTP + alpha-D-Man-(1->2)-alpha-D-Man-(1->2)-alpha-D-Man-(1->3)-alpha-D-Man-(1->3)-[alpha-D-Man-(1->2)-alpha-D-Man-(1->2)-alpha-D-Man-(1->3)-alpha-D-Man-(1->3)]n-alpha-D-Man-(1->3)-alpha-D-Man-(1->3)-alpha-D-GlcNAc-diphospho-ditrans,octacis-undecaprenol

85313. R86994
   dTMP + 3-O-Phospho-alpha-D-Man-(1->2)-alpha-D-Man-(1->2)-alpha-D-Man-(1->3)-alpha-D-Man-(1->3)-[alpha-D-Man-(1->2)-alpha-D-Man-(1->2)-alpha-D-Man-(1->3)-alpha-D-Man-(1->3)]n-alpha-D-Man-(1->3)-alpha-D-Man-(1->3)-alpha-D-GlcNAc-diphospho-ditrans,octacis-undecaprenol <=> dTDP + alpha-D-Man-(1->2)-alpha-D-Man-(1->2)-alpha-D-Man-(1->3)-alpha-D-Man-(1->3)-[alpha-D-Man-(1->2)-alpha-D-Man-(1->2)-alpha-D-Man-(1->3)-alpha-D-Man-(1->3)]n-alpha-D-Man-(1->3)-alpha-D-Man-(1->3)-alpha-D-GlcNAc-diphospho-ditrans,octacis-undecaprenol

85314. R87388
   dUMP + 3-O-Phospho-alpha-D-Man-(1->2)-alpha-D-Man-(1->2)-alpha-D-Man-(1->3)-alpha-D-Man-(1->3)-[alpha-D-Man-(1->2)-alpha-D-Man-(1->2)-alpha-D-Man-(1->3)-alpha-D-Man-(1->3)]n-alpha-D-Man-(1->3)-alpha-D-Man-(1->3)-alpha-D-GlcNAc-diphospho-ditrans,octacis-undecaprenol <=> dUDP + alpha-D-Man-(1->2)-alpha-D-Man-(1->2)-alpha-D-Man-(1->3)-alpha-D-Man-(1->3)-[alpha-D-Man-(1->2)-alpha-D-Man-(1->2)-alpha-D-Man-(1->3)-alpha-D-Man-(1->3)]n-alpha-D-Man-(1->3)-alpha-D-Man-(1->3)-alpha-D-GlcNAc-diphospho-ditrans,octacis-undecaprenol

85315. R87215
   2 dUMP <=> Deoxyuridine + dUDP

85316. R87248
   dUMP + dUDP <=> dUTP + Deoxyuridine

85317. R86660
   dTDP + dUMP <=> Thymidine + dUTP

85318. R81055
   Thymidine + beta-D-Fructose 2,6-bisphosphate <=> dTMP + beta-D-Fructose 2-phosphate

85319. R81320
   dCMP + beta-D-Fructose 2-phosphate <=> beta-D-Fructose 2,6-bisphosphate + Deoxycytidine

85320. R81477
   dCMP + beta-D-Fructose 2,6-bisphosphate <=> dCDP + beta-D-Fructose 2-phosphate

85321. R81695
   L-Sorbose + beta-D-Fructose 2,6-bisphosphate <=> beta-D-Fructose 2-phosphate + Fructose 1-phosphate(pyranose)

85322. R82672
   L-Homoserine + beta-D-Fructose 2,6-bisphosphate <=> O-Phospho-L-homoserine + beta-D-Fructose 2-phosphate

85323. R82871
   N-Acetylneuraminate + beta-D-Fructose 2,6-bisphosphate <=> beta-D-Fructose 2-phosphate + N-Acetylneuraminate 9-phosphate

85324. R83295
   D-Ribulose + beta-D-Fructose 2,6-bisphosphate <=> beta-D-Fructose 2-phosphate + L-Xylulose 1-phosphate

85325. R83574
   Pyridoxine + beta-D-Fructose 2,6-bisphosphate <=> Pyridoxine phosphate + beta-D-Fructose 2-phosphate

85326. R83998
   Sphingosine + beta-D-Fructose 2,6-bisphosphate <=> beta-D-Fructose 2-phosphate + Sphingosine 1-phosphate

85327. R84295
   D-Glucosamine + beta-D-Fructose 2,6-bisphosphate <=> D-Glucosamine 6-phosphate + beta-D-Fructose 2-phosphate

85328. R84495
   Deoxyguanosine + beta-D-Fructose 2,6-bisphosphate <=> dGMP + beta-D-Fructose 2-phosphate

85329. R84695
   Phosphatidylglycerol + beta-D-Fructose 2,6-bisphosphate <=> beta-D-Fructose 2-phosphate + Phosphatidylglycerophosphate

85330. R85023
   all-trans-Undecaprenyl phosphate + beta-D-Fructose 2,6-bisphosphate <=> beta-D-Fructose 2-phosphate + di-trans,poly-cis-Undecaprenyl diphosphate

85331. R85316
   5'-Phosphooligonucleotide + beta-D-Fructose 2-phosphate <=> beta-D-Fructose 2,6-bisphosphate + 5'-Phospho-DNA

85332. R85253
   5'-Phosphooligonucleotide + Dihydrostreptomycin 6-phosphate <=> Dihydrostreptomycin 3'alpha,6-bisphosphate + 5'-Phospho-DNA

85333. R84483
   Deoxyguanosine + Dihydrostreptomycin 3'alpha,6-bisphosphate <=> dGMP + Dihydrostreptomycin 3'alpha-phosphate

85334. R84682
   Phosphatidylglycerol + Dihydrostreptomycin 3'alpha,6-bisphosphate <=> Phosphatidylglycerophosphate + Dihydrostreptomycin 3'alpha-phosphate

85335. R79100
   Ethanolamine + Phosphatidylglycerophosphate <=> Phosphatidylglycerol + Ethanolamine phosphate

85336. R78925
   Ethanolamine + Monolysocardiolipin <=> Phosphatidylglycerol + 1-Acyl-sn-glycero-3-phosphoethanolamine

85337. R78945
   Ethanolamine + Phosphatidylglycerol <=> Glycerol + Phosphatidylethanolamine

85338. R74523
   Glycerol + 8-Epiiridodial glucoside <=> 3-beta-D-Galactosyl-sn-glycerol + cis-trans-Nepetalactol

85339. R74526
   Glycerol + Quercetin 3-O-beta-D-glucosyl-(1->2)-beta-D-glucosyl-(1->2)-beta-D-glucoside <=> 3-beta-D-Galactosyl-sn-glycerol + Quercetin 3-O-beta-D-glucosyl-(1->2)-beta-D-glucoside

85340. R77036
   Diacylglycerol + Quercetin 3-O-beta-D-glucosyl-(1->2)-beta-D-glucoside <=> 1,2-Diacyl-3-beta-D-galactosyl-sn-glycerol + Quercetin 3-O-glucoside

85341. R77006
   Diacylglycerol + Decuroside III <=> 1,2-Diacyl-3-beta-D-galactosyl-sn-glycerol + Nodakenin

85342. R77009
   Diacylglycerol + Avenacoside B <=> 1,2-Diacyl-3-beta-D-galactosyl-sn-glycerol + Avenacoside A

85343. R77010
   Diacylglycerol + Deltonin <=> 1,2-Diacyl-3-beta-D-galactosyl-sn-glycerol + Yamogenin 3-O-neohesperidoside

85344. R77011
   Diacylglycerol + Vernoflexuoside <=> 1,2-Diacyl-3-beta-D-galactosyl-sn-glycerol + Zaluzanin C

85345. R77013
   Diacylglycerol + Geniposide <=> 1,2-Diacyl-3-beta-D-galactosyl-sn-glycerol + Genipin

85346. R77014
   Diacylglycerol + Echinacoside <=> 1,2-Diacyl-3-beta-D-galactosyl-sn-glycerol + Verbascoside

85347. R77032
   Diacylglycerol + 8-Epiiridodial glucoside <=> 1,2-Diacyl-3-beta-D-galactosyl-sn-glycerol + cis-trans-Nepetalactol

85348. R77038
   Diacylglycerol + Quercetin 3-O-beta-D-glucosyl-(1->2)-beta-D-glucosyl-(1->2)-beta-D-glucoside <=> 1,2-Diacyl-3-beta-D-galactosyl-sn-glycerol + Quercetin 3-O-beta-D-glucosyl-(1->2)-beta-D-glucoside

85349. R78890
   Cellobiose + Quercetin 3-O-beta-D-glucosyl-(1->2)-beta-D-glucoside <=> Galactomannan + Quercetin 3-O-glucoside

85350. R77037
   Diacylglycerol + Quercetin 3-O-beta-D-glucosyl-(1->2)-beta-D-glucosyl-(1->2)-beta-D-glucoside <=> Quercetin 3-O-glucoside + alpha-Kojibiosyldiacylglycerol

85351. R78891
   Cellobiose + Quercetin 3-O-beta-D-glucosyl-(1->2)-beta-D-glucoside <=> Panose + Quercetin 3-O-glucoside

85352. R82208
   Isomaltose + Quercetin 3-O-beta-D-glucosyl-(1->2)-beta-D-glucoside <=> Isomaltotriose + Quercetin 3-O-glucoside

85353. R82172
   Isomaltose + alpha-Kojibiosyldiacylglycerol <=> Isomaltotriose + 1,2-Diacyl-3-beta-D-galactosyl-sn-glycerol

85354. R82174
   Isomaltose + 1-alpha-D-{(1,4)-alpha-D-Glucosyl}(n-1)-alpha-D-glucopyranoside <=> alpha,alpha-Trehalose + Isomaltotriose

85355. R82175
   Isomaltose + 1-alpha-D-{(1,4)-alpha-D-Glucosyl}(n-1)-alpha-D-glucopyranoside <=> Cellobiose + Isomaltotriose

85356. R82176
   Isomaltose + Lactulose <=> D-Fructose + Isomaltotriose

85357. R82177
   Isomaltose + Gracillin <=> Isomaltotriose + Yamogenin 3-O-neohesperidoside

85358. R82178
   Isomaltose + Parillin <=> Isomaltotriose + Sarsasapogenin 3-O-4G-rhamnosylsophoroside

85359. R82179
   Isomaltose + Protodioscin <=> Isomaltotriose + 26-Deglucoprotodioscin

85360. R78821
   Cellobiose + Protodioscin <=> Galactomannan + 26-Deglucoprotodioscin

85361. R78822
   Cellobiose + Protodioscin <=> Panose + 26-Deglucoprotodioscin

85362. R83764
   Pyridoxine + Protodioscin <=> 5'-O-beta-D-Glucosylpyridoxine + 26-Deglucoprotodioscin

85363. R84177
   Sphingosine + Protodioscin <=> Psychosine + 26-Deglucoprotodioscin

85364. R84007
   Sphingosine + Galactomannan <=> Isomaltose + Psychosine

85365. R84013
   Sphingosine + O-D-Mannosylprotein <=> Tropomyosin + Psychosine

85366. R84019
   Sphingosine + Nigerose <=> D-Glucose + Psychosine

85367. R84021
   Sphingosine + Glucomannan <=> Polysaccharide + Psychosine

85368. R84023
   Sphingosine + Glucosylated DNA <=> DNA + Psychosine

85369. R84031
   Sphingosine + Thevetin A <=> Psychosine + Boivinide A

85370. R85051
   all-trans-Undecaprenyl phosphate + Thevetin A <=> beta-D-Glucosyl-1-phosphoundecaprenol + Boivinide A

85371. R87673
   Zeatin + Thevetin A <=> O-beta-D-Glucosylzeatin + Boivinide A

85372. R88586
   Mannitol + Thevetin A <=> Melibiitol + Boivinide A

85373. R89285
   Polysaccharide + Boivinide A <=> Cellobiose + Thevetin A

85374. R78446
   Cellobiose + beta-D-Galactosyl-(1->4)-L-rhamnose <=> L-Rhamnose + Panose

85375. R78467
   Cellobiose + 3-O-alpha-D-Glucopyranosyl-L-rhamnopyranose <=> L-Rhamnose + Galactomannan

85376. R78468
   Cellobiose + 3-O-alpha-D-Glucopyranosyl-L-rhamnopyranose <=> L-Rhamnose + Panose

85377. R80892
   Adenosine + L-Fucose 1-phosphate <=> AMP + L-Rhamnose

85378. R81080
   Thymidine + L-Fucose 1-phosphate <=> dTMP + L-Rhamnose

85379. R81060
   Thymidine + N-Acyl-D-mannosamine 6-phosphate <=> dTMP + N-Acyl-D-mannosamine

85380. R81061
   Thymidine + alpha,alpha'-Trehalose 6-phosphate <=> dTMP + alpha,alpha-Trehalose

85381. R81064
   Thymidine + [Acetyl-CoA carboxylase] phosphate <=> dTMP + Tropomyosin

85382. R81066
   Thymidine + 3'-Deoxydihydrostreptomycin 6-phosphate <=> dTMP + 3'-Deoxydihydrostreptomycin

85383. R80936
   Adenosine + 3'-Deoxydihydrostreptomycin 3''-phosphate <=> AMP + 3'-Deoxydihydrostreptomycin

85384. R81148
   Thymidine + 3'-Deoxydihydrostreptomycin 3''-phosphate <=> dTMP + 3'-Deoxydihydrostreptomycin

85385. R81485
   dCMP + 3'-Deoxydihydrostreptomycin 6-phosphate <=> dCDP + 3'-Deoxydihydrostreptomycin

85386. R81570
   dCMP + 3'-Deoxydihydrostreptomycin 3''-phosphate <=> dCDP + 3'-Deoxydihydrostreptomycin

85387. R81703
   L-Sorbose + 3'-Deoxydihydrostreptomycin 6-phosphate <=> 3'-Deoxydihydrostreptomycin + Fructose 1-phosphate(pyranose)

85388. R81783
   L-Sorbose + 3'-Deoxydihydrostreptomycin 3''-phosphate <=> 3'-Deoxydihydrostreptomycin + Fructose 1-phosphate(pyranose)

85389. R81994
   Pyridoxal + 3'-Deoxydihydrostreptomycin 3''-phosphate <=> Pyridoxal phosphate + 3'-Deoxydihydrostreptomycin

85390. R81946
   Pyridoxal + (6S)-6beta-Hydroxy-1,4,5,6-tetrahydronicotinamide-adenine dinucleotide phosphate <=> Pyridoxal phosphate + (6S)-6beta-Hydroxy-1,4,5,6-tetrahydronicotinamide-adenine dinucleotide

85391. R81947
   Pyridoxal + 2,3,2'3'-Tetrakis(3-hydroxytetradecanoyl)-D-glucosaminyl-1,6-beta-D-glucosamine 1,4'-bisphosphate <=> Pyridoxal phosphate + Lipid A disaccharide

85392. R81954
   Pyridoxal + Erythrulose 1-phosphate <=> Pyridoxal phosphate + D-Erythrulose

85393. R80099
   D-Ribulose 5-phosphate + D-Erythrulose <=> Erythrulose 1-phosphate + Ribulose

85394. R81105
   Thymidine + Erythrulose 1-phosphate <=> dTMP + D-Erythrulose

85395. R80100
   D-Ribulose 5-phosphate + D-Erythrulose <=> D-Erythrulose 4-phosphate + Ribulose

85396. R81113
   Thymidine + D-Erythrulose 4-phosphate <=> dTMP + D-Erythrulose

85397. R81301
   dCMP + D-Erythrulose <=> Deoxycytidine + Erythrulose 1-phosphate

85398. R81527
   dCMP + Erythrulose 1-phosphate <=> dCDP + D-Erythrulose

85399. R81302
   dCMP + D-Erythrulose <=> Deoxycytidine + D-Erythrulose 4-phosphate

85400. R81535
   dCMP + D-Erythrulose 4-phosphate <=> dCDP + D-Erythrulose

85401. R81743
   L-Sorbose + Erythrulose 1-phosphate <=> D-Erythrulose + Fructose 1-phosphate(pyranose)

85402. R81751
   L-Sorbose + D-Erythrulose 4-phosphate <=> D-Erythrulose + Fructose 1-phosphate(pyranose)

85403. R81962
   Pyridoxal + D-Erythrulose 4-phosphate <=> Pyridoxal phosphate + D-Erythrulose

85404. R82423
   D-Gluconic acid + Erythrulose 1-phosphate <=> 6-Phospho-D-gluconate + D-Erythrulose

85405. R82431
   D-Gluconic acid + D-Erythrulose 4-phosphate <=> 6-Phospho-D-gluconate + D-Erythrulose

85406. R82715
   L-Homoserine + Erythrulose 1-phosphate <=> O-Phospho-L-homoserine + D-Erythrulose

85407. R82723
   L-Homoserine + D-Erythrulose 4-phosphate <=> O-Phospho-L-homoserine + D-Erythrulose

85408. R82914
   N-Acetylneuraminate + Erythrulose 1-phosphate <=> D-Erythrulose + N-Acetylneuraminate 9-phosphate

85409. R82922
   N-Acetylneuraminate + D-Erythrulose 4-phosphate <=> D-Erythrulose + N-Acetylneuraminate 9-phosphate

85410. R83343
   D-Ribulose + Erythrulose 1-phosphate <=> D-Erythrulose + L-Xylulose 1-phosphate

85411. R83351
   D-Ribulose + D-Erythrulose 4-phosphate <=> D-Erythrulose + L-Xylulose 1-phosphate

85412. R83651
   Pyridoxine + Erythrulose 1-phosphate <=> Pyridoxine phosphate + D-Erythrulose

85413. R83660
   Pyridoxine + D-Erythrulose 4-phosphate <=> Pyridoxine phosphate + D-Erythrulose

85414. R84067
   Sphingosine + Erythrulose 1-phosphate <=> D-Erythrulose + Sphingosine 1-phosphate

85415. R84076
   Sphingosine + D-Erythrulose 4-phosphate <=> D-Erythrulose + Sphingosine 1-phosphate

85416. R84338
   D-Glucosamine + Erythrulose 1-phosphate <=> D-Glucosamine 6-phosphate + D-Erythrulose

85417. R84346
   D-Glucosamine + D-Erythrulose 4-phosphate <=> D-Glucosamine 6-phosphate + D-Erythrulose

85418. R84540
   Deoxyguanosine + Erythrulose 1-phosphate <=> dGMP + D-Erythrulose

85419. R84548
   Deoxyguanosine + D-Erythrulose 4-phosphate <=> dGMP + D-Erythrulose

85420. R84738
   Phosphatidylglycerol + Erythrulose 1-phosphate <=> D-Erythrulose + Phosphatidylglycerophosphate

85421. R84746
   Phosphatidylglycerol + D-Erythrulose 4-phosphate <=> D-Erythrulose + Phosphatidylglycerophosphate

85422. R85084
   all-trans-Undecaprenyl phosphate + Erythrulose 1-phosphate <=> D-Erythrulose + di-trans,poly-cis-Undecaprenyl diphosphate

85423. R85092
   all-trans-Undecaprenyl phosphate + D-Erythrulose 4-phosphate <=> D-Erythrulose + di-trans,poly-cis-Undecaprenyl diphosphate

85424. R85295
   5'-Phosphooligonucleotide + D-Erythrulose <=> 5'-Phospho-DNA + Erythrulose 1-phosphate

85425. R85254
   5'-Phosphooligonucleotide + Guanosine 3',5'-bis(diphosphate) <=> 5'-Phospho-DNA + Guanosine 3'-diphosphate 5'-triphosphate

85426. R85255
   5'-Phosphooligonucleotide + XDP <=> XTP + 5'-Phospho-DNA

85427. R85260
   5'-Phosphooligonucleotide + 4-Amino-5-hydroxymethyl-2-methylpyrimidine <=> 5'-Phospho-DNA + 4-Amino-2-methyl-5-phosphomethylpyrimidine

85428. R85261
   5'-Phosphooligonucleotide + Mannitol <=> D-Mannitol 1-phosphate + 5'-Phospho-DNA

85429. R85262
   5'-Phosphooligonucleotide + Cytidine <=> CMP + 5'-Phospho-DNA

85430. R85263
   5'-Phosphooligonucleotide + Reduced riboflavin <=> Reduced FMN|FMNH2| + 5'-Phospho-DNA

85431. R81271
   dCMP + Reduced riboflavin <=> Deoxycytidine + Reduced FMN|FMNH2|

85432. R81494
   dCMP + Reduced FMN|FMNH2| <=> dCDP + Reduced riboflavin

85433. R81384
   dCMP + Sucrose 6-phosphate <=> Sucrose + dCDP

85434. R81392
   dCMP + 2-O-(6-Phospho-alpha-mannosyl)-D-glycerate <=> dCDP + 2(alpha-D-Mannosyl)-D-glycerate

85435. R81401
   dCMP + 3-Dehydro-D-glucose 6-phosphate <=> dCDP + 3-Keto-beta-D-galactose

85436. R81345
   dCMP + 3-Keto-beta-D-galactose <=> Deoxycytidine + 3-Dehydro-D-glucose 6-phosphate

85437. R82617
   L-Homoserine + 3-Dehydro-D-glucose 6-phosphate <=> O-Phospho-L-homoserine + 3-Keto-beta-D-galactose

85438. R82816
   N-Acetylneuraminate + 3-Dehydro-D-glucose 6-phosphate <=> 3-Keto-beta-D-galactose + N-Acetylneuraminate 9-phosphate

85439. R83229
   D-Ribulose + 3-Dehydro-D-glucose 6-phosphate <=> 3-Keto-beta-D-galactose + L-Xylulose 1-phosphate

85440. R83481
   Pyridoxine + 3-Dehydro-D-glucose 6-phosphate <=> Pyridoxine phosphate + 3-Keto-beta-D-galactose

85441. R83917
   Sphingosine + 3-Dehydro-D-glucose 6-phosphate <=> 3-Keto-beta-D-galactose + Sphingosine 1-phosphate

85442. R84435
   Deoxyguanosine + 3-Dehydro-D-glucose 6-phosphate <=> dGMP + 3-Keto-beta-D-galactose

85443. R84432
   Deoxyguanosine + 4-O-Phospho-alpha-Kdo-(2->6)-lipid IVA <=> dGMP + 3-Deoxy-D-manno-octulosonyl-lipid IV(A)

85444. R84436
   Deoxyguanosine + Phospho-anandamide <=> dGMP + Anandamide

85445. R84437
   Deoxyguanosine + alpha-Maltose 1-phosphate <=> Cellobiose + dGMP

85446. R78450
   Cellobiose + 2-O-[2-O-(alpha-D-Mannopyranosyl)-alpha-D-glucopyranosyl]-3-phospho-D-glycerate <=> Galactomannan + 2-(alpha-D-Mannosyl)-3-phosphoglycerate

85447. R78458
   Cellobiose + Convalloside <=> Galactomannan + Convallatoxin

85448. R78459
   Cellobiose + Convalloside <=> Panose + Convallatoxin

85449. R78451
   Cellobiose + 2-O-[2-O-(alpha-D-Mannopyranosyl)-alpha-D-glucopyranosyl]-3-phospho-D-glycerate <=> Panose + 2-(alpha-D-Mannosyl)-3-phosphoglycerate

85450. R78576
   Cellobiose + alpha,alpha'-Trehalose 6-phosphate <=> D-Glucose 6-phosphate + Panose

85451. R78580
   Panose <=> Galactomannan

85452. R78575
   Cellobiose + alpha,alpha'-Trehalose 6-phosphate <=> D-Glucose 6-phosphate + Galactomannan

85453. R78613
   Cellobiose + Cellotetraose <=> Polysaccharide + Galactomannan

85454. R78614
   Cellobiose + Cellotetraose <=> Polysaccharide + Panose

85455. R83536
   Pyridoxine + Polysaccharide <=> Cellobiose + 5'-O-beta-D-Glucosylpyridoxine

85456. R78590
   Cellobiose + O-D-Mannosylprotein <=> Panose + Tropomyosin

85457. R78623
   Cellobiose + Maltohexaose <=> Panose + Cellopentaose

85458. R78622
   Cellobiose + Maltohexaose <=> Galactomannan + Cellopentaose

85459. R83617
   Pyridoxine + Maltohexaose <=> 5'-O-beta-D-Glucosylpyridoxine + Cellopentaose

85460. R83503
   Pyridoxine + Cellobionate <=> D-Gluconic acid + 5'-O-beta-D-Glucosylpyridoxine

85461. R82384
   D-Gluconic acid + N-Acyl-D-mannosamine 6-phosphate <=> 6-Phospho-D-gluconate + N-Acyl-D-mannosamine

85462. R82385
   D-Gluconic acid + alpha,alpha'-Trehalose 6-phosphate <=> 6-Phospho-D-gluconate + alpha,alpha-Trehalose

85463. R82386
   D-Gluconic acid + [Acetyl-CoA carboxylase] phosphate <=> 6-Phospho-D-gluconate + Tropomyosin

85464. R82387
   D-Gluconic acid + 2-Acetyl-1-alkyl-sn-glycero-3-phosphate <=> 6-Phospho-D-gluconate + 1-Alkyl-2-acetyl-sn-glycerol

85465. R82679
   L-Homoserine + 2-Acetyl-1-alkyl-sn-glycero-3-phosphate <=> O-Phospho-L-homoserine + 1-Alkyl-2-acetyl-sn-glycerol

85466. R82878
   N-Acetylneuraminate + 2-Acetyl-1-alkyl-sn-glycero-3-phosphate <=> 1-Alkyl-2-acetyl-sn-glycerol + N-Acetylneuraminate 9-phosphate

85467. R83302
   D-Ribulose + 2-Acetyl-1-alkyl-sn-glycero-3-phosphate <=> 1-Alkyl-2-acetyl-sn-glycerol + L-Xylulose 1-phosphate

85468. R83587
   Pyridoxine + 2-Acetyl-1-alkyl-sn-glycero-3-phosphate <=> Pyridoxine phosphate + 1-Alkyl-2-acetyl-sn-glycerol

85469. R84009
   Sphingosine + 2-Acetyl-1-alkyl-sn-glycero-3-phosphate <=> 1-Alkyl-2-acetyl-sn-glycerol + Sphingosine 1-phosphate

85470. R84113
   Sphingosine + 2-Acetyl-1-alkyl-sn-glycero-3-phosphocholine <=> Sphingosyl-phosphocholine + 1-Alkyl-2-acetyl-sn-glycerol

85471. R79421
   N-Acylsphingosine + Sphingosyl-phosphocholine <=> Sphingosine + Sphingomyelin

85472. R77286
   5'-Phosphomononucleotide + Sphingosine <=> Nucleoside + Sphingosine 1-phosphate

85473. R77672
   5'-Phosphomononucleotide + Sphingosine 1-phosphate <=> Sphingosine + NDP

85474. R79135
   Ethanolamine + Sphingosine 1-phosphate <=> Sphingosine + Ethanolamine phosphate

85475. R81158
   Thymidine + Sphingosine 1-phosphate <=> Sphingosine + dTMP

85476. R81223
   dCMP + Sphingosine <=> Deoxycytidine + Sphingosine 1-phosphate

85477. R81580
   dCMP + Sphingosine 1-phosphate <=> Sphingosine + dCDP

85478. R81792
   L-Sorbose + Sphingosine 1-phosphate <=> Sphingosine + Fructose 1-phosphate(pyranose)

85479. R82003
   Pyridoxal + Sphingosine 1-phosphate <=> Pyridoxal phosphate + Sphingosine

85480. R81955
   Pyridoxal + Nucleoside 2'-phosphate <=> Pyridoxal phosphate + Nucleoside

85481. R81957
   Pyridoxal + 3'-Phosphopolynucleotide <=> Pyridoxal phosphate + tRNA

85482. R81958
   Pyridoxal + D-Erythritol 4-phosphate <=> Pyridoxal phosphate + Erythritol

85483. R81959
   Pyridoxal + Deoxy-5-methylcytidylate <=> Pyridoxal phosphate + 5-Methyl-2'-deoxycytidine

85484. R81960
   Pyridoxal + Pyrimidine 5'-nucleotide <=> Pyridoxal phosphate + Pyrimidine nucleoside

85485. R81965
   Pyridoxal + Streptomycin 3''-phosphate <=> Pyridoxal phosphate + Streptomycin

85486. R81966
   Pyridoxal + alpha-D-Xylose 1-phosphate <=> Pyridoxal phosphate + D-Xylose

85487. R80917
   Adenosine + alpha-D-Xylose 1-phosphate <=> AMP + D-Xylose

85488. R81117
   Thymidine + alpha-D-Xylose 1-phosphate <=> D-Xylose + dTMP

85489. R81539
   dCMP + alpha-D-Xylose 1-phosphate <=> D-Xylose + dCDP

85490. R81755
   L-Sorbose + alpha-D-Xylose 1-phosphate <=> D-Xylose + Fructose 1-phosphate(pyranose)

85491. R82275
   Riboflavin + alpha-D-Xylose 1-phosphate <=> FMN + D-Xylose

85492. R82435
   D-Gluconic acid + alpha-D-Xylose 1-phosphate <=> D-Xylose + 6-Phospho-D-gluconate

85493. R82568
   D-Glycerate + alpha-D-Xylose 1-phosphate <=> D-Xylose + 3-Phospho-D-glycerate

85494. R82728
   L-Homoserine + alpha-D-Xylose 1-phosphate <=> D-Xylose + O-Phospho-L-homoserine

85495. R82926
   N-Acetylneuraminate + alpha-D-Xylose 1-phosphate <=> D-Xylose + N-Acetylneuraminate 9-phosphate

85496. R83355
   D-Ribulose + alpha-D-Xylose 1-phosphate <=> D-Xylose + L-Xylulose 1-phosphate

85497. R83665
   Pyridoxine + alpha-D-Xylose 1-phosphate <=> D-Xylose + Pyridoxine phosphate

85498. R84080
   Sphingosine + alpha-D-Xylose 1-phosphate <=> D-Xylose + Sphingosine 1-phosphate

85499. R84350
   D-Glucosamine + alpha-D-Xylose 1-phosphate <=> D-Xylose + D-Glucosamine 6-phosphate

85500. R84552
   Deoxyguanosine + alpha-D-Xylose 1-phosphate <=> D-Xylose + dGMP

85501. R84750
   Phosphatidylglycerol + alpha-D-Xylose 1-phosphate <=> D-Xylose + Phosphatidylglycerophosphate

85502. R85097
   all-trans-Undecaprenyl phosphate + alpha-D-Xylose 1-phosphate <=> D-Xylose + di-trans,poly-cis-Undecaprenyl diphosphate

85503. R86040
   dAMP + alpha-D-Xylose 1-phosphate <=> D-Xylose + dADP

85504. R86281
   dGDP + alpha-D-Xylose 1-phosphate <=> D-Xylose + dGTP

85505. R86581
   dGMP + alpha-D-Xylose 1-phosphate <=> D-Xylose + dGDP

85506. R86820
   dTDP + alpha-D-Xylose 1-phosphate <=> D-Xylose + dTTP

85507. R87118
   dTMP + alpha-D-Xylose 1-phosphate <=> D-Xylose + dTDP

85508. R87509
   dUMP + alpha-D-Xylose 1-phosphate <=> D-Xylose + dUDP

85509. R87360
   dUMP + 3-Dehydro-L-gulonate 6-phosphate <=> 3-Dehydro-L-gulonate + dUDP

85510. R87362
   dUMP + trans-Zeatin riboside monophosphate <=> dUDP + trans-Zeatin riboside

85511. R87363
   dUMP + L-Ascorbate 6-phosphate <=> Ascorbate + dUDP

85512. R87364
   dUMP + (9S,10S)-10-Hydroxy-9-(phosphonooxy)octadecanoate <=> dUDP + (9R,10R)-Dihydroxyoctadecanoic acid

85513. R87365
   dUMP + Sucrose 6-phosphate <=> Sucrose + dUDP

85514. R87367
   dUMP + O-Phosphoseryl-tRNA(Sec) <=> dUDP + L-Seryl-tRNA(Ser)

85515. R87372
   dUMP + N-Acetylmuramic acid 6-phosphate <=> dUDP + N-Acetylmuramate

85516. R87373
   dUMP + 2-O-(6-Phospho-alpha-mannosyl)-D-glycerate <=> dUDP + 2(alpha-D-Mannosyl)-D-glycerate

85517. R87377
   dUMP + 4-O-Phosphohygromycin B <=> dUDP + Destomysin

85518. R87378
   dUMP + 4-O-Phospho-alpha-Kdo-(2->6)-lipid IVA <=> dUDP + 3-Deoxy-D-manno-octulosonyl-lipid IV(A)

85519. R87382
   dUMP + 3-Dehydro-D-glucose 6-phosphate <=> dUDP + 3-Keto-beta-D-galactose

85520. R87383
   dUMP + Phospho-anandamide <=> dUDP + Anandamide

85521. R87384
   dUMP + alpha-Maltose 1-phosphate <=> Cellobiose + dUDP

85522. R87385
   dUMP + UDP-N-acetyl-alpha-D-glucosamine 3'-phosphate <=> UDP-N-acetyl-alpha-D-glucosamine|UDP-N-acetyl-D-glucosamine|UDP-N-acetylglucosamine| + dUDP

85523. R87389
   dUMP + 6-Phospho-D-glucosaminate <=> dUDP + 2-Amino-2-deoxy-D-gluconate

85524. R87392
   dUMP + (4S)-4-Hydroxy-5-phosphonooxypentane-2,3-dione <=> dUDP + (4S)-4,5-Dihydroxypentan-2,3-dione

85525. R87394
   dUMP + Sedoheptulose 1,7-bisphosphate <=> dUDP + Sedoheptulose 1-phosphate

85526. R87395
   dUMP + Sedoheptulose 1,7-bisphosphate <=> dUDP + Sedoheptulose 7-phosphate

85527. R87398
   dUMP + Deoxyribonucleotide <=> dUDP + Deoxynucleoside

85528. R87401
   dUMP + D-Mannitol 1-phosphate <=> Mannitol + dUDP

85529. R87402
   dUMP + 3'-AMP <=> Adenosine + dUDP

85530. R87403
   dUMP + 3'-UMP <=> Uridine + dUDP

85531. R87404
   dUMP + N-Acylneuraminate 9-phosphate <=> N-Acylneuraminate + dUDP

85532. R87407
   dUMP + D-Ribulose 1,5-bisphosphate <=> D-Ribulose 5-phosphate + dUDP

85533. R87408
   dUMP + Nicotinate D-ribonucleotide <=> dUDP + Nicotinate D-ribonucleoside

85534. R87409
   dUMP + Sucrose 6'-phosphate <=> Sucrose + dUDP

85535. R87410
   dUMP + Phosphatidate <=> Diacylglycerol + dUDP

85536. R87412
   dUMP + L-Fuculose 1-phosphate <=> L-Rhamnulose + dUDP

85537. R87413
   dUMP + L-Histidinol phosphate <=> L-Histidinol + dUDP

85538. R87414
   dUMP + O-Phospho-L-homoserine <=> L-Homoserine + dUDP

85539. R87415
   dUMP + D-Arabinose 5-phosphate <=> dUDP + L-Arabinose

85540. R87416
   dUMP + Sphinganine 1-phosphate <=> Sphinganine + dUDP

85541. R87417
   dUMP + Streptidine 6-phosphate <=> Streptidine + dUDP

85542. R87418
   dUMP + Streptomycin 6-phosphate <=> Streptomycin + dUDP

85543. R87420
   dUMP + D-Ribose 1,5-bisphosphate <=> alpha-D-Ribose 1-phosphate + dUDP

85544. R87421
   dUMP + 1-Guanidino-1-deoxy-scyllo-inositol 4-phosphate <=> dUDP + 1-Guanidino-1-deoxy-scyllo-inositol

85545. R87423
   dUMP + Dihydrostreptomycin 6-phosphate <=> Dihydrostreptomycin + dUDP

85546. R87425
   dUMP + alpha-D-Glucose 1,6-bisphosphate <=> D-Glucose 6-phosphate + dUDP

85547. R87429
   dUMP + O-Phospho-L-serine <=> L-Serine + dUDP

85548. R87430
   dUMP + 2,3-Bisphospho-D-glycerate <=> 3-Phospho-D-glycerate + dUDP

85549. R87431
   dUMP + 2,3-Bisphospho-D-glycerate <=> 2-Phospho-D-glycerate + dUDP

85550. R87433
   dUMP + Dihydrostreptomycin 3'alpha,6-bisphosphate <=> dUDP + Dihydrostreptomycin 3'alpha-phosphate

85551. R87434
   dUMP + 1-Amino-1-deoxy-scyllo-inositol 4-phosphate <=> 1-Amino-1-deoxy-scyllo-inositol + dUDP

85552. R83283
   D-Ribulose + 1-Amino-1-deoxy-scyllo-inositol 4-phosphate <=> 1-Amino-1-deoxy-scyllo-inositol + L-Xylulose 1-phosphate

85553. R83560
   Pyridoxine + 1-Amino-1-deoxy-scyllo-inositol 4-phosphate <=> Pyridoxine phosphate + 1-Amino-1-deoxy-scyllo-inositol

85554. R83983
   Sphingosine + 1-Amino-1-deoxy-scyllo-inositol 4-phosphate <=> 1-Amino-1-deoxy-scyllo-inositol + Sphingosine 1-phosphate

85555. R84284
   D-Glucosamine + 1-Amino-1-deoxy-scyllo-inositol 4-phosphate <=> D-Glucosamine 6-phosphate + 1-Amino-1-deoxy-scyllo-inositol

85556. R84484
   Deoxyguanosine + 1-Amino-1-deoxy-scyllo-inositol 4-phosphate <=> dGMP + 1-Amino-1-deoxy-scyllo-inositol

85557. R84683
   Phosphatidylglycerol + 1-Amino-1-deoxy-scyllo-inositol 4-phosphate <=> 1-Amino-1-deoxy-scyllo-inositol + Phosphatidylglycerophosphate

85558. R85009
   all-trans-Undecaprenyl phosphate + 1-Amino-1-deoxy-scyllo-inositol 4-phosphate <=> 1-Amino-1-deoxy-scyllo-inositol + di-trans,poly-cis-Undecaprenyl diphosphate

85559. R85965
   dAMP + 1-Amino-1-deoxy-scyllo-inositol 4-phosphate <=> dADP + 1-Amino-1-deoxy-scyllo-inositol

85560. R86209
   dGDP + 1-Amino-1-deoxy-scyllo-inositol 4-phosphate <=> dGTP + 1-Amino-1-deoxy-scyllo-inositol

85561. R86506
   dGMP + 1-Amino-1-deoxy-scyllo-inositol 4-phosphate <=> dGDP + 1-Amino-1-deoxy-scyllo-inositol

85562. R86748
   dTDP + 1-Amino-1-deoxy-scyllo-inositol 4-phosphate <=> dTTP + 1-Amino-1-deoxy-scyllo-inositol

85563. R87042
   dTMP + 1-Amino-1-deoxy-scyllo-inositol 4-phosphate <=> dTDP + 1-Amino-1-deoxy-scyllo-inositol

85564. R87868
   Thiamine + 1-Amino-1-deoxy-scyllo-inositol 4-phosphate <=> Thiamin monophosphate + 1-Amino-1-deoxy-scyllo-inositol

85565. R88081
   Xylitol + 1-Amino-1-deoxy-scyllo-inositol 4-phosphate <=> D-Ribitol 5-phosphate + 1-Amino-1-deoxy-scyllo-inositol

85566. R88246
   Dolichol + 1-Amino-1-deoxy-scyllo-inositol 4-phosphate <=> Dolichyl phosphate + 1-Amino-1-deoxy-scyllo-inositol

85567. R88349
   Guanosine + 1-Amino-1-deoxy-scyllo-inositol 4-phosphate <=> GMP + 1-Amino-1-deoxy-scyllo-inositol

85568. R88543
   Mannitol + 1-Amino-1-deoxy-scyllo-inositol 4-phosphate <=> D-Mannitol 1-phosphate + 1-Amino-1-deoxy-scyllo-inositol

85569. R88923
   Phosphatidate + 1-Amino-1-deoxy-scyllo-inositol 4-phosphate <=> 1-Amino-1-deoxy-scyllo-inositol + 1,2-Diacyl-sn-glycerol 3-diphosphate

85570. R89139
   (R)-Mevalonate + 1-Amino-1-deoxy-scyllo-inositol 4-phosphate <=> (R)-5-Phosphomevalonate + 1-Amino-1-deoxy-scyllo-inositol

85571. R89534
   Double-stranded DNA + 1-Amino-1-deoxy-scyllo-inositol 4-phosphate <=> DNA + 1-Amino-1-deoxy-scyllo-inositol + 5'-Phospho-DNA